# Sulfur cycle - Chlamydia trachomatis IU824
KEGG pathway ctri01320
Organism: Chlamydia trachomatis IU824 (Prokaryotes > Bacteria > Chlamydiota > Chlamydia)
The steps and any description are KEGG's general ones. This genome's genes are matched to them by orthology.
Class: Pathway map

Sulfur is one of the six most common chemical elements CHNOPS that constitute living organisms. This map shows a biogeochemical cycle of sulfur compounds and how different microorganisms are responsible for chemical transformations under different environments including atmospheric, hydrospheric and lithospheric environments. Details of chemical reactions and responsible enzymes are shown in map00920 for Sulfur metabolism. Here chemical transformations are represented by KEGG modules, including sulfur reduction from elemental sulfur to hydrogen sulfide by sulfur-reducing bacteria and archaea, sulfide oxidation from hydrogen sulfide to elemental sulfur by sulfur-oxidizing phototrophs, sulfur oxidataion from thiosulfate to sulfate by sulfur-oxidizing chemotrophs, dissimilatory sulfate reduction by sulfate-reducing bacteria and archaea, and assimilatory sulfate reduction by both prokaryotes and eukaryotes excluding animals.

Reactions
  Sulfite => Hydrogen sulfide. Hydrogen sulfide + 3 NADP+ + 3 H2O <=> Sulfite + 3 NADPH + 3 H+ (R00858, EC 1.8.1.2). Catalysed by sulfite reductase (NADPH) flavoprotein alpha-component: BN197_4411.
